Propanoate metabolism in Rappaport israeli
Subsystem of 1839807.4 (emmamglass/ProbioticsAndWomensHealth), a genome-scale metabolic model of Rappaport israeli. It holds 5 reactions and 4 genes.
The model file names no subsystems; reactions are grouped by the subsystem or pathway that their identifiers have in BiGG, VMH, KEGG or MetaCyc, so a group may be only a fragment of its pathway.
Identifiers like pall:UYA_18735 are KEGG genes, often of other species, which seem to stand in for this genome's matching genes.

- Propionate + ATP → Propionyladenylate + PPi in the cytosol. ATP:propanoate adenyltransferase (EC 6.2.1.1, 6.2.1.17), encoded by pall:UYA_18735.
- CoA + Propionyladenylate ⇌ AMP + H+ + Propionyl-CoA in the cytosol. Propionyladenylate:Coa Propionyltransferase (EC 6.2.1.1, 6.2.1.17), encoded by pall:UYA_18735.
- Phosphate + Propionyl-CoA ⇌ Propionyl phosphate + CoA in the cytosol. PTAALT-RXN (EC 2.3.1.-, 2.3.1.222, 2.3.1.8), encoded by chj:NCTC10426_00263.
- ATP + Propionate ⇌ ADP + Propionyl phosphate in the cytosol. ATP:propanoate phosphotransferase (EC 2.7.2.1, 2.7.2.15), encoded by chj:NCTC10426_00264.
- Glycerone-phosphate → Phosphate + 2-Oxopropanal in the cytosol. Glycerone-Phosphate Phosphate-Lyase (Methylglyoxal-Forming) (EC 4.2.3.3), encoded by prg:RB151_013580.

Genes: pall:UYA_18735, prg:RB151_013580, chj:NCTC10426_00263, chj:NCTC10426_00264